One subsystem of AGORA2 Streptococcus mutans NMT4863, a genome-scale metabolic model of Streptococcus mutans NMT4863, version 2.01: 8 reactions and 12 genes.

- D-Glutamate <=> 5-Oxo-D-proline + H2O in the cytosol. D-Glutamate hydro-lyase (cyclizing), encoded by SMU57_RS06905 or pheA [WP_002264791.1].
- D-Glutamate <=> L-glutamate in the cytosol. glutamate racemase (EC 5.1.1.3), encoded by 857137.3.1458.peg.
- 2-Oxoglutarate + L-alanine <=> L-glutamate + Pyruvate in the cytosol. L-Alanine Transaminase (EC 2.6.1.2), encoded by 857137.3.1806.peg.
- ATP + L-glutamate + H+ <=> ADP + L-Glutamyl 1-phosphate in the cytosol. ATP:L-glutamate 1-phosphotransferase, encoded by SMU57_RS00835 or WP_002262488.1.
- ATP + L-glutamate + Ammonium => ADP + L-glutamine + H+ + phosphate in the cytosol. Glutamine Synthetase (EC 6.3.1.2), encoded by 857137.3.1706_18.peg.
- 2 L-glutamate + NADP+ <=> 2-Oxoglutarate + L-glutamine + H+ + NADPH in the cytosol. L-Glutamate:NADP+ oxidoreductase (transaminating) (EC 1.4.1.13), encoded by unknown gene and (SMU57_RS00855 or SMU57_RS00860).
- L-glutamate + H2O + NADP+ <=> 2-Oxoglutarate + H+ + NADPH + Ammonium in the cytosol. glutamate dehydrogenase (NADP) (EC 1.4.1.4), encoded by 857137.3.631_8.peg.
- 2-Oxoglutarate + L-glutamine + H+ + NADH => 2 L-glutamate + NAD+ in the cytosol. glutamate synthase (NADH2) (EC 1.4.1.13), encoded by 857137.3.1704_2.peg or 857137.3.1705_1.peg.

Subsystem: Glutamate metabolism